AGORA2 Escherichia coli O83 H1 str NRG 857C: Tryptophan metabolism
Organism: Escherichia coli O83 H1 str NRG 857C
11 reactions and 13 genes.

reaction | equation | compartment | EC | gene rule | PMID
Acetyl Coenzyme A C-Acetyltransferase | 2 Acetyl-CoA <=> Acetoacetyl-CoA + Coenzyme A | cytosol | 2.3.1.9 | (NRG857_11285 or NRG857_11855 or NRG857_19195) or (NRG857_11855 or NRG857_19195 or NRG857_14050 or NRG857_11285) | -
anthranilate synthase | chorismate + L-glutamine => anthranilate + L-glutamate + proton + Pyruvate | cytosol | 4.1.3.27 | 685038.3.1304_2_5.peg or 685038.3.1305_1.peg | -
anthranilate phosphoribosyltransferase | anthranilate + 5-Phospho-alpha-D-ribose 1-diphosphate => Diphosphate + N-(5-Phospho-D-ribosyl)anthranilate | cytosol | 2.4.2.18 | 685038.3.1304_2_5.peg | -
phosphoribosylanthranilate isomerase | N-(5-Phospho-D-ribosyl)anthranilate <=> 1-(2-Carboxyphenylamino)-1-deoxy-D-ribulose 5-phosphate | cytosol | 5.3.1.24 | 685038.3.1303_9_6.peg | -
indole-3-glycerol-phosphate synthase | 1-(2-Carboxyphenylamino)-1-deoxy-D-ribulose 5-phosphate + proton => C-(3-Indolyl)-glycerol 3-phosphate + Carbon dioxide + Water | cytosol | 4.1.1.48 | 685038.3.1303_9_6.peg | -
tryptophan synthase (indoleglycerol phosphate) | C-(3-Indolyl)-glycerol 3-phosphate + L-serine => Glyceraldehyde 3-phosphate + Water + L-tryptophan | cytosol | 4.2.1.20 | 685038.3.1301_10.peg or 685038.3.1302_11.peg | -
(1S,2R)-1-C-(indol-3-yl)glycerol 3-phosphate | C-(3-Indolyl)-glycerol 3-phosphate <=> Glyceraldehyde 3-phosphate + Indole | cytosol | 4.2.1.20 | NRG857_06475 and NRG857_06470 | -
tryptophan synthase (indole) | Indole + L-serine => Water + L-tryptophan | cytosol | 4.2.1.122, 4.2.1.20 | NRG857_06470 and NRG857_06475 | -
Tryptophan 2-monooxygenase | O2 + L-tryptophan => Carbon dioxide + Water + Indole-3-acetamide | cytosol | 1.13.12.3 | - | -
Tryptophanase (L-tryptophan) irreversible | Water + L-tryptophan => Indole + Ammonium + Pyruvate | cytosol | - | - | -
anthranilate synthase 2 | chorismate + Ammonium => anthranilate + Water + proton + Pyruvate | cytosol | 4.1.3.27 | NRG857_06490 and NRG857_06485 | -

Genes: NRG857_11285, NRG857_11855, NRG857_19195, NRG857_14050, 685038.3.1304_2_5.peg, 685038.3.1305_1.peg, NRG857_06490, NRG857_06485, 685038.3.1303_9_6.peg, 685038.3.1301_10.peg, 685038.3.1302_11.peg, NRG857_06470, NRG857_06475